One subsystem of GCF_027691005.1 (pascalaldo/bigg_models_data), a genome-scale metabolic model of an organism or community that the file does not name: 9 reactions and 11 genes.
The model file names no subsystems; reactions are grouped by the subsystem or pathway that their identifiers have in BiGG, VMH, KEGG or MetaCyc, so a group may be only a fragment of its pathway.

reaction | equation | compartment | EC | gene rule | PMID
6PHBG_2 | Cellobiose 6 phosphate C12H21O14P + H2O -> D-Glucose 6-phosphate + D-Glucose + 2 H+ | cytosol | - | CLOINNGCF_027691005_00720 or CLOINNGCF_027691005_03715 or CLOINNGCF_027691005_04715 or CLOINNGCF_027691005_10180 | -
Beta-fructofuranosidase | H2O + Alpha,alpha'-Trehalose 6-phosphate <-> D-Fructose + D-Glucose 6-phosphate | cytosol | - | CLOINNGCF_027691005_18405 | -
Maltose 6  phosphate glucosidase | H2O + Maltose 6'-phosphate <-> D-Glucose 6-phosphate + D-Glucose | cytosol | 3.2.1.122 | CLOINNGCF_027691005_03715 or CLOINNGCF_027691005_18405 | -
Beta-glucosidase | Cellobiose + H2O <-> 2 D-Glucose | cytosol | 3.2.1.21, 3.2.1.74 | CLOINNGCF_027691005_18700 | -
Beta-glucoside kinase | ATP + Cellobiose + H2O -> ADP + D-Glucose 6-phosphate + D-Glucose + H+ | cytosol | - | CLOINNGCF_027691005_05705 | -
FFSD_2 | H2O + Sucrose 6-phosphate -> Beta-D-fructose + D-Glucose 6-phosphate | cytosol | - | CLOINNGCF_027691005_09860 | -
Alpha glucosidase | H2O + Maltose -> 2 D-Glucose | cytosol | 3.2.1.20 | CLOINNGCF_027691005_10345 | -
MNXR86162 | Maltose + Phosphate -> H2O + Maltose 6'-phosphate | cytosol | - | CLOINNGCF_027691005_10350 | -
PGMT_2 | Beta D Glucose 1 phosphate -> D-Glucose 6-phosphate | cytosol | - | CLOINNGCF_027691005_13245 | -

Subsystem: Starch and sucrose metabolism